De Novo Triacylglycerol Biosynthesis TG(21:0/i-18:0/i-21:0) (SMP0035863, PW036765)

Organism: Homo sapiens
Category: Metabolic

Summary
A triglyceride (TG, triacylglycerol, TAG, or triacylglyceride) is an ester derived from glycerol and three fatty acids. Triglycerides are the main constituents of body fat in humans and other animals, as well as vegetable fat. They are also present in the blood to enable the bidirectional transference of adipose fat and blood glucose from the liver, and are a major component of human skin oils. (Wikipedia) De novo biosynthesis of triglycerides is also known as the phosphatidic acid pathway, and it is mainly associated with the liver and adipose tissue. All membrane-localized enzymes are coloured dark green in the image. First, dihydroxyacetone phosphate (or glycerone phosphate) from glycolysis is used by the cytosolic enzyme glycerol-3-phosphate dehydrogenase [NAD(+)] to synthesize sn-glycerol 3-phosphate. Second, the mitochondrial outer membrane enzyme glycerol-3-phosphate acyltransferase esterifies an acyl-group to the sn-1 position of sn-glycerol 3-phosphate to form 1-acyl-sn-glycerol 3-phosphate (lysophosphatidic acid or LPA). The next three steps are localized to the endoplasmic reticulum membrane. The enzyme 1-acyl-sn-glycerol-3-phosphate acyltransferase converts LPA into phosphatidic acid (1,2-diacyl-sn-glycerol 3-phosphate) by esterifying an acyl-group to the sn-2 position of the glycerol backbone. Next, magnesium-dependent phosphatidate phosphatase catalyzes the conversion of phosphatidic acid into diacylglycerol. Last, the enzyme diacylglycerol O-acyltransferase synthesizes triacylglycerol from diacylglycerol and a fatty acyl-CoA.

Proteins
Glycerol-3-phosphate acyltransferase 1, mitochondrial (GPAM, Q9HCL2); Glycerol-3-phosphate dehydrogenase [NAD(+)], cytoplasmic (GPD1, P21695); 1-acyl-sn-glycerol-3-phosphate acyltransferase alpha (AGPAT1, Q99943); Diacylglycerol O-acyltransferase 1 (DGAT1, O75907); Phosphatidate phosphatase LPIN1 (LPIN1, Q14693)

Metabolites
Coenzyme A; DG(21:0/i-18:0/0:0); Dihydroxyacetone phosphate; Glycerol 3-phosphate; Heneicosanoyl-CoA; Hydrogen Ion; Isoheneicosanoyl-CoA; Isooctadecanoyl-CoA; LPA(21:0/0:0); NAD; NADH; PA(21:0/i-18:0); Phosphate; TG(21:0/i-18:0/i-21:0); Water

Steps
1. NADH + Dihydroxyacetone phosphate + Hydrogen Ion => NAD + Glycerol 3-phosphate; enzyme: Glycerol-3-phosphate dehydrogenase [NAD(+)], cytoplasmic (GPD1)
2. Heneicosanoyl-CoA + Glycerol 3-phosphate => Coenzyme A + LPA(21:0/0:0); enzyme: Glycerol-3-phosphate acyltransferase 1, mitochondrial (GPAM)
3. LPA(21:0/0:0) + Isooctadecanoyl-CoA => Coenzyme A + PA(21:0/i-18:0); enzyme: 1-acyl-sn-glycerol-3-phosphate acyltransferase alpha (AGPAT1)
4. Water + PA(21:0/i-18:0) => DG(21:0/i-18:0/0:0) + Phosphate; enzyme: Phosphatidate phosphatase LPIN1 (LPIN1)
5. DG(21:0/i-18:0/0:0) + Isoheneicosanoyl-CoA => Coenzyme A + TG(21:0/i-18:0/i-21:0); enzyme: Diacylglycerol O-acyltransferase 1 (DGAT1)

Linked pathways
Glycolysis via Dihydroxyacetone phosphate

References
PMID 18238778, PMID 21873652, PMID 16214399, PMID 8944226, PMID 24549054, PMID 7772607, PMID 14702039, PMID 17974005